209053.3 (emmamglass/ProbioticsAndWomensHealth): Glycine, serine and threonine metabolism
Organism: Capnocytophaga sp. ChDC OS43
21 reactions and 22 genes.
The model file names no subsystems; reactions are grouped by the subsystem or pathway that their identifiers have in BiGG, VMH, KEGG or MetaCyc, so a group may be only a fragment of its pathway.
The model names genes by KEGG entries, such as capn:CBG49_08735. These are probably homologs, not this organism's own genes.

- L-Serine + CDP-diacylglycerol <=> CMP + H+ + ps_BS in the cytosol. Cdp-Diacylglycerol:L-Serine 3-Phosphatidyltransferase (EC 2.7.8.8), encoded by capn:CBG49_08735.
- Dihydrolipolprotein + NAD <=> Lipoylprotein + NADH + H+ in the cytosol. dihydrolipoylprotein:NAD+ oxidoreductase (EC 1.8.1.4), encoded by capn:CBG49_10145 or capn:CBG49_07080.
- L-Serine + Indoleglycerol phosphate <=> H2O + L-Tryptophan + Glyceraldehyde3-phosphate in the cytosol. Tryptophan Synthase (EC 4.2.1.20), encoded by capn:CBG49_06275 or capn:CBG49_06280.
- Glycerate + NAD <=> Hydroxypyruvate + NADH + H+ in the cytosol. D-Glycerate Dehydrogenase (EC 1.1.1.26, 1.1.1.29, 1.1.1.81), encoded by capn:CBG49_12350.
- L-Homoserine + NAD <=> NADH + H+ + L-Aspartate4-semialdehyde in the cytosol. Homoserine Dehydrogenase (EC 1.1.1.3), encoded by capn:CBG49_14350.
- 4-Phospho-L-aspartate + NADPH + H+ <=> L-Aspartate4-semialdehyde + NADP + Phosphate in the cytosol. Aspartate-Semialdehyde Dehydrogenase (EC 1.2.1.11), encoded by capn:CBG49_00020 or kci:CKCE_0405.
- NADP + L-Homoserine <=> NADPH + H+ + L-Aspartate4-semialdehyde in the cytosol. Homoserine Dehydrogenase (EC 1.1.1.3), encoded by capn:CBG49_14350.
- ATP + L-Aspartate <=> ADP + 4-Phospho-L-aspartate in the cytosol. Aspartate Kinase (EC 2.7.2.4), encoded by capn:CBG49_14350 or capn:CBG49_13240.
- L-Allothreonine <=> Glycine + Acetaldehyde in the cytosol. Rxn0-5234.M.Chlamyexp.L-Allo-Threonine (EC 4.1.2.48, 4.1.2.49, 4.1.2.5), encoded by capn:CBG49_04020.
- Acetyl-CoA + Glycine <=> L-2-Amino-acetoacetate + CoA in the cytosol. Acetyl-Coa:Glycine C-Acetyltransferase (EC 2.3.1.29), encoded by col:AM608_01640.
- L-Threonine <=> Glycine + Acetaldehyde in the cytosol. Threonine Aldolase (EC 4.1.2.5), encoded by capn:CBG49_04020.
- L-Serine + Tetrahydrofolate <=> H2O + Glycine + 5-10-Methylenetetrahydrofolate in the cytosol. 5,10-Methylenetetrahydrofolate:glycine hydroxymethyltransferase (EC 2.1.2.1), encoded by capn:CBG49_11925.
- 3-Phosphoglycerate + NAD <=> 3-Phosphonooxypyruvate + NADH + H+ in the cytosol. Phosphoglycerate Dehydrogenase (EC 1.1.1.95), encoded by capn:CBG49_08050 or capn:CBG49_08930.
- phosphoserine + 2-Oxoglutarate <=> L-Glutamate + 3-Phosphonooxypyruvate in the cytosol. 3Php Transaminase (EC 2.6.1.52), encoded by capn:CBG49_12345.
- ATP + L-Homoserine => O-Phospho-L-homoserine + ADP + H+ in the cytosol. ATP:L-homoserine O-phosphotransferase (EC 2.7.1.39), encoded by hsw:Hsw_PA0101.
- L-Threonine => NH3 + 2-Oxobutyrate in the cytosol. L-serine dehydratase (EC 4.3.1.19), encoded by capn:CBG49_01270.
- L-Serine => NH3 + Pyruvate in the cytosol. L-Serine Ammonia-Lyase (EC 4.2.1.13, 4.3.1.17, 4.3.1.19), encoded by capn:CBG49_01270 or capn:CBG49_13060.
- Creatine + H2O => Sarcosine + Urea in the cytosol. Creatine amidinohydrolase (EC 3.5.3.3), encoded by mmar:MODMU_3069.
- L-Serine + H+ + H2S <=> H2O + L-Cysteine in the cytosol. L-Serine Hydro-Lyase (Adding Hydrogen Sulfide, L-Cysteine-Forming) (EC 4.2.1.22), encoded by capn:CBG49_11515.
- L-Serine + Homocysteine <=> H2O + (2R)-2-azaniumyl-4-{[(2R)-2-azaniumyl-2-carboxylatoethyl]sulfanyl}butanoate in the cytosol. CYSTATHIONINE-BETA-SYNTHASE-RXN (EC 4.2.1.22), encoded by capn:CBG49_11515.
- Cystathionine + H2O => NH3 + L-Cysteine + 2-Oxobutyrate in the cytosol. Cystathionine gamma-lyase (EC 4.4.1.1), encoded by capn:CBG49_00030.